Reactions with no subsystem in an organism or community that the file does not name (part 2 of 3)
Subsystem of Pseudomonas_E_iridis_S37_bc32__testmultiplegenomes_RAST_fbamodel_SEED_model (TheMEMOLab/SalmonMicrobialGenomeAtlas_SMGA), a genome-scale metabolic model of an organism or community that the file does not name. It holds 347 reactions and 268 genes.

120. Phosphatidylserine decarboxylase (n-C14:1), EC 4.1.1.65
   2 H+ + phosphatidylserine ditetradec-7-enoyl → CO2 + phosphatidylethanolamine ditetradec-7-enoyl  (cytosol_0)
   Genes: Pseudomonas_E_iridis_S37_bc32__testmultiplegenomes.RAST.CDS.4425

121. Phosphatidylserine syntase (n-C16:0), EC 2.7.8.8
   L-Serine + CDP-1,2-dihexadecanoylglycerol → CMP + 2 H+ + phosphatidylserine dihexadecanoyl  (cytosol_0)
   Genes: Pseudomonas_E_iridis_S37_bc32__testmultiplegenomes.RAST.CDS.1990 or Pseudomonas_E_iridis_S37_bc32__testmultiplegenomes.RAST.CDS.143

122. Phosphatidylserine decarboxylase (n-C16:0), EC 4.1.1.65
   2 H+ + phosphatidylserine dihexadecanoyl → CO2 + phosphatidylethanolamine dihexadecanoyl  (cytosol_0)
   Genes: Pseudomonas_E_iridis_S37_bc32__testmultiplegenomes.RAST.CDS.4425

123. anteisoheptadecanoyl-glycerol-3-phosphate O-acyltransferase, EC 2.3.1.15
   Glycerol-3-phosphate + fa12coa → CoA + 1-anteisoheptadecanoyl-sn-glycerol 3-phosphate  (cytosol_0)
   Genes: Pseudomonas_E_iridis_S37_bc32__testmultiplegenomes.RAST.CDS.3824

124. glycerol 3 phosphate acyl coa acyltransferase 16 0, EC 2.3.1.15
   H+ + Glycerol-3-phosphate + Palmitoyl-CoA → CoA + 1-hexadecanoyl-sn-glycerol 3-phosphate  (cytosol_0)
   Genes: Pseudomonas_E_iridis_S37_bc32__testmultiplegenomes.RAST.CDS.3824

125. anteisoheptadecanoyl-CDPdiacylglycerol:sn-glycerol-3-phosphate 3-phosphatidyltransferase, EC 2.7.8.5
   Glycerol-3-phosphate + CDP-1,2-dianteisoheptadecanoylglycerol ⇌ CMP + Dianteisoheptadecanoylphosphatidylglycerophosphate  (cytosol_0)
   Genes: Pseudomonas_E_iridis_S37_bc32__testmultiplegenomes.RAST.CDS.1834

126. anteisoheptadecanoyl-Phosphatidylglycerophosphate phosphohydrolase, EC 3.1.3.27
   H2O + Dianteisoheptadecanoylphosphatidylglycerophosphate → Phosphate + H+ + Dianteisoheptadecanoylphosphatidylglycerol  (cytosol_0)
   Genes: Pseudomonas_E_iridis_S37_bc32__testmultiplegenomes.RAST.CDS.5713

127. isoheptadecanoyl-CDPdiacylglycerol:sn-glycerol-3-phosphate 3-phosphatidyltransferase, EC 2.7.8.5
   Glycerol-3-phosphate + CDP-1,2-diisoheptadecanoylglycerol ⇌ CMP + Diisoheptadecanoylphosphatidylglycerophosphate  (cytosol_0)
   Genes: Pseudomonas_E_iridis_S37_bc32__testmultiplegenomes.RAST.CDS.1834

128. isoheptadecanoyl-Phosphatidylglycerophosphate phosphohydrolase, EC 3.1.3.27
   H2O + Diisoheptadecanoylphosphatidylglycerophosphate → Phosphate + H+ + Diisoheptadecanoylphosphatidylglycerol  (cytosol_0)
   Genes: Pseudomonas_E_iridis_S37_bc32__testmultiplegenomes.RAST.CDS.5713

129. Lysophospholipase L1 (2-acylglycerophosphotidate, n-C16:1) (periplasm), EC 3.1.1.5
   H2O + 1-hexadec-9-enoyl-sn-glycerol 3-phosphate ⇌ 2 H+ + Glycerol-3-phosphate + hexadecenoate  (cytosol_0)
   Genes: Pseudomonas_E_iridis_S37_bc32__testmultiplegenomes.RAST.CDS.5326 or Pseudomonas_E_iridis_S37_bc32__testmultiplegenomes.RAST.CDS.605

130. isotetradecanoyl-CDPdiacylglycerol:sn-glycerol-3-phosphate 3-phosphatidyltransferase, EC 2.7.8.5
   Glycerol-3-phosphate + CDP-1,2-diisotetradecanoylglycerol ⇌ CMP + Diisotetradecanoylphosphatidylglycerophosphate  (cytosol_0)
   Genes: Pseudomonas_E_iridis_S37_bc32__testmultiplegenomes.RAST.CDS.1834

131. isotetradecanoyl-Phosphatidylglycerophosphate phosphohydrolase, EC 3.1.3.27
   H2O + Diisotetradecanoylphosphatidylglycerophosphate → Phosphate + H+ + Diisotetradecanoylphosphatidylglycerol  (cytosol_0)
   Genes: Pseudomonas_E_iridis_S37_bc32__testmultiplegenomes.RAST.CDS.5713

132. Phosphatidylglycerol synthase (n-C12:0), EC 2.7.8.5
   Glycerol-3-phosphate + CDP-1,2-didodecanoylglycerol ⇌ CMP + Phosphatidylglycerophosphate didodecanoyl  (cytosol_0)
   Genes: Pseudomonas_E_iridis_S37_bc32__testmultiplegenomes.RAST.CDS.1834

133. phosphatidylglycerol phosphate phosphatase (n-C14:0), EC 3.1.3.27
   H2O + Phosphatidylglycerophosphate didodecanoyl → Phosphate + H+ + Phosphatidylglycerol didodecanoyl  (cytosol_0)
   Genes: Pseudomonas_E_iridis_S37_bc32__testmultiplegenomes.RAST.CDS.5713

134. Phosphatidylglycerol synthase (n-C16:1), EC 2.7.8.5
   Glycerol-3-phosphate + CDP-1,2-dihexadec-9-enoylglycerol ⇌ CMP + Phosphatidylglycerophosphate dihexadec-9-enoyl  (cytosol_0)
   Genes: Pseudomonas_E_iridis_S37_bc32__testmultiplegenomes.RAST.CDS.1834

135. phosphatidylglycerol phosphate phosphatase (n-C16:1), EC 3.1.3.27
   H2O + Phosphatidylglycerophosphate dihexadec-9-enoyl → Phosphate + H+ + Phosphatidylglycerol dihexadec-9-enoyl  (cytosol_0)
   Genes: Pseudomonas_E_iridis_S37_bc32__testmultiplegenomes.RAST.CDS.5713

136. Lysophospholipase L1 (2-acylglycerophosphoglycerol, n-C16:1) (periplasm), EC 3.1.1.5
   H2O + 1-Acyl-sn-glycero-3-phosphoglycerol hexadec-9-enoyl ⇌ H+ + Glycerophosphoglycerol + hexadecenoate  (cytosol_0)
   Genes: Pseudomonas_E_iridis_S37_bc32__testmultiplegenomes.RAST.CDS.5326 or Pseudomonas_E_iridis_S37_bc32__testmultiplegenomes.RAST.CDS.605

137. Glycerophosphodiester phosphodiesterase (Glycerophosphoglycerol), EC 3.1.4.46
   H2O + Glycerophosphoglycerol → H+ + Glycerol-3-phosphate + Glycerol  (cytosol_0)
   Genes: Pseudomonas_E_iridis_S37_bc32__testmultiplegenomes.RAST.CDS.1104

138. Lysophospholipase L2 (2-acylglycerophosphoglycerol, n-C12:0), EC 3.1.1.5
   H2O + 2-Acyl-sn-glycero-3-phosphoglycerol dodecanoyl ⇌ H+ + ddca + Glycerophosphoglycerol  (cytosol_0)
   Genes: Pseudomonas_E_iridis_S37_bc32__testmultiplegenomes.RAST.CDS.5326 or Pseudomonas_E_iridis_S37_bc32__testmultiplegenomes.RAST.CDS.605

139. Lysophospholipase L1 (2-acylglycerophosphoethanolamine, n-C12:0) (periplasm), EC 3.1.1.5
   H2O + 1-Acyl-sn-glycero-3-phosphoethanolamine dodecanoyl ⇌ H+ + Glycerophosphoethanolamine + ddca  (cytosol_0)
   Genes: Pseudomonas_E_iridis_S37_bc32__testmultiplegenomes.RAST.CDS.605 or Pseudomonas_E_iridis_S37_bc32__testmultiplegenomes.RAST.CDS.5326

140. Lysophospholipase L2 (2-acylglycerophosphoethanolamine, n-C18:1), EC 3.1.1.5
   H2O + 2-Acyl-sn-glycero-3-phosphoethanolamine octadec-11-enoyl ⇌ H+ + Glycerophosphoethanolamine + octadecenoate  (cytosol_0)
   Genes: Pseudomonas_E_iridis_S37_bc32__testmultiplegenomes.RAST.CDS.605 or Pseudomonas_E_iridis_S37_bc32__testmultiplegenomes.RAST.CDS.5326

141. Lysophospholipase L2 (2-acylglycerophosphoethanolamine, n-C18:0), EC 3.1.1.5
   H2O + 2-Acyl-sn-glycero-3-phosphoethanolamine (n-C18:0) ⇌ H+ + Glycerophosphoethanolamine + ocdca  (cytosol_0)
   Genes: Pseudomonas_E_iridis_S37_bc32__testmultiplegenomes.RAST.CDS.605 or Pseudomonas_E_iridis_S37_bc32__testmultiplegenomes.RAST.CDS.5326

142. Lysophospholipase L1 (2-acylglycerophosphoethanolamine, n-C14:0) (periplasm), EC 3.1.1.5
   H2O + 1-Acyl-sn-glycero-3-phosphoethanolamine tetradecanoyl ⇌ H+ + Glycerophosphoethanolamine + Myristic acid  (cytosol_0)
   Genes: Pseudomonas_E_iridis_S37_bc32__testmultiplegenomes.RAST.CDS.5326 or Pseudomonas_E_iridis_S37_bc32__testmultiplegenomes.RAST.CDS.605

143. Lysophospholipase L1 (2-acylglycerophosphoethanolamine, n-C16:0) (periplasm), EC 3.1.1.5
   H2O + 1-Acyl-sn-glycero-3-phosphoethanolamine hexadecanoyl ⇌ H+ + Palmitate + Glycerophosphoethanolamine  (cytosol_0)
   Genes: Pseudomonas_E_iridis_S37_bc32__testmultiplegenomes.RAST.CDS.5326 or Pseudomonas_E_iridis_S37_bc32__testmultiplegenomes.RAST.CDS.605

144. Lysophospholipase L1 (2-acylglycerophosphoglycerol, n-C16:0) (periplasm), EC 3.1.1.5
   H2O + 1-Acyl-sn-glycero-3-phosphoglycerol hexadecanoyl ⇌ H+ + Palmitate + Glycerophosphoglycerol  (cytosol_0)
   Genes: Pseudomonas_E_iridis_S37_bc32__testmultiplegenomes.RAST.CDS.605 or Pseudomonas_E_iridis_S37_bc32__testmultiplegenomes.RAST.CDS.5326

145. Lysophospholipase L1 (2-acylglycerophosphoglycerol, n-C18:0) (periplasm), EC 3.1.1.5
   H2O + 1-Acyl-sn-glycero-3-phosphoglycerol octadecanoyl ⇌ H+ + ocdca + Glycerophosphoglycerol  (cytosol_0)
   Genes: Pseudomonas_E_iridis_S37_bc32__testmultiplegenomes.RAST.CDS.5326 or Pseudomonas_E_iridis_S37_bc32__testmultiplegenomes.RAST.CDS.605

146. 2-acyl-glycerophospho-ethanolamine acyltransferase (n-C18:0), EC 2.3.1.40
   ATP + ocdca + 2-Acyl-sn-glycero-3-phosphoethanolamine (n-C18:0) → PPi + AMP + H+ + phosphatidylethanolamine dioctadecanoyl  (cytosol_0)
   Genes: Pseudomonas_E_iridis_S37_bc32__testmultiplegenomes.RAST.CDS.3249

147. 2-acyl-glycerophospho-glycerol acyltransferase (n-C18:0), EC 2.3.1.40
   ATP + ocdca + 2-Acyl-sn-glycero-3-phosphoglycerol octadecanoyl → PPi + AMP + H+ + Phosphatidylglycerol dioctadecanoyl  (cytosol_0)
   Genes: Pseudomonas_E_iridis_S37_bc32__testmultiplegenomes.RAST.CDS.3249

148. Lysophospholipase L2 (2-acylglycerophosphoglycerol, n-C18:0), EC 3.1.1.5
   H2O + 2-Acyl-sn-glycero-3-phosphoglycerol octadecanoyl ⇌ H+ + ocdca + Glycerophosphoglycerol  (cytosol_0)
   Genes: Pseudomonas_E_iridis_S37_bc32__testmultiplegenomes.RAST.CDS.605 or Pseudomonas_E_iridis_S37_bc32__testmultiplegenomes.RAST.CDS.5326

149. Phospholipase A1 (phosphatidate, n-C18:0) (periplasm), EC 3.1.1.32
   2-octadecanoyl-sn-glycerol 3-phosphate + H+ + ocdca → H2O + 1,2-dioctadecanoyl-sn-glycerol 3-phosphate  (cytosol_0)
   Genes: unknown gene

150. CDP-diacylglycerol synthetase (n-C18:0), EC 2.7.7.41
   CTP + 1,2-dioctadecanoyl-sn-glycerol 3-phosphate → PPi + H+ + CDP-1,2-dioctadecanoylglycerol  (cytosol_0)
   Genes: Pseudomonas_E_iridis_S37_bc32__testmultiplegenomes.RAST.CDS.3801

151. Lysophospholipase L1 (2-acylglycerophosphoglycerol, n-C14:1) (periplasm), EC 3.1.1.5
   H2O + 1-Acyl-sn-glycero-3-phosphoglycerol tetradec-7-enoyl ⇌ H+ + Glycerophosphoglycerol + tetradecenoate  (cytosol_0)
   Genes: Pseudomonas_E_iridis_S37_bc32__testmultiplegenomes.RAST.CDS.605 or Pseudomonas_E_iridis_S37_bc32__testmultiplegenomes.RAST.CDS.5326

152. Lysophospholipase L2 (2-acylglycerophosphoglycerol, n-C14:0), EC 3.1.1.5
   H2O + 2-Acyl-sn-glycero-3-phosphoglycerol tetradecanoyl ⇌ H+ + Glycerophosphoglycerol + Myristic acid  (cytosol_0)
   Genes: Pseudomonas_E_iridis_S37_bc32__testmultiplegenomes.RAST.CDS.5326 or Pseudomonas_E_iridis_S37_bc32__testmultiplegenomes.RAST.CDS.605

153. Lysophospholipase L2 (2-acylglycerophosphoglycerol, n-C18:1), EC 3.1.1.5
   H2O + 2-Acyl-sn-glycero-3-phosphoglycerol octadec-11-enoyl ⇌ H+ + Glycerophosphoglycerol + octadecenoate  (cytosol_0)
   Genes: Pseudomonas_E_iridis_S37_bc32__testmultiplegenomes.RAST.CDS.5326 or Pseudomonas_E_iridis_S37_bc32__testmultiplegenomes.RAST.CDS.605

154. Lysophospholipase L1 (2-acylglycerophosphoglycerol, n-C12:0) (periplasm), EC 3.1.1.5
   H2O + 1-Acyl-sn-glycero-3-phosphoglycerol dodecanoyl ⇌ H+ + ddca + Glycerophosphoglycerol  (cytosol_0)
   Genes: Pseudomonas_E_iridis_S37_bc32__testmultiplegenomes.RAST.CDS.605 or Pseudomonas_E_iridis_S37_bc32__testmultiplegenomes.RAST.CDS.5326

155. Lysophospholipase L1 (2-acylglycerophosphoglycerol, n-C14:0) (periplasm), EC 3.1.1.5
   H2O + 1-Acyl-sn-glycero-3-phosphoglycerol tetradecanoyl ⇌ H+ + Glycerophosphoglycerol + Myristic acid  (cytosol_0)
   Genes: Pseudomonas_E_iridis_S37_bc32__testmultiplegenomes.RAST.CDS.605 or Pseudomonas_E_iridis_S37_bc32__testmultiplegenomes.RAST.CDS.5326

156. Lysophospholipase L1 (2-acylglycerophosphoglycerol, n-C18:1) (periplasm), EC 3.1.1.5
   H2O + 1-Acyl-sn-glycero-3-phosphoglycerol octadec-11-enoyl ⇌ H+ + Glycerophosphoglycerol + octadecenoate  (cytosol_0)
   Genes: Pseudomonas_E_iridis_S37_bc32__testmultiplegenomes.RAST.CDS.5326 or Pseudomonas_E_iridis_S37_bc32__testmultiplegenomes.RAST.CDS.605

157. Lysophospholipase L2 (2-acylglycerophosphoglycerol, n-C16:1), EC 3.1.1.5
   H2O + 2-Acyl-sn-glycero-3-phosphoglycerol hexadec-9-enoyl ⇌ H+ + Glycerophosphoglycerol + hexadecenoate  (cytosol_0)
   Genes: Pseudomonas_E_iridis_S37_bc32__testmultiplegenomes.RAST.CDS.605 or Pseudomonas_E_iridis_S37_bc32__testmultiplegenomes.RAST.CDS.5326

158. 2-acyl-glycerophospho-glycerol acyltransferase (n-C16:1), EC 2.3.1.40
   ATP + hexadecenoate + 2-Acyl-sn-glycero-3-phosphoglycerol hexadec-9-enoyl → PPi + AMP + H+ + Phosphatidylglycerol dihexadec-9-enoyl  (cytosol_0)
   Genes: Pseudomonas_E_iridis_S37_bc32__testmultiplegenomes.RAST.CDS.3249

159. fatty-acid--CoA ligase (hexadecenoate), peroxisomal
   ATP + CoA + hexadecenoate → PPi + AMP + Hexadecenoyl-CoA  (cytosol_0)
   Genes: Pseudomonas_E_iridis_S37_bc32__testmultiplegenomes.RAST.CDS.606 or Pseudomonas_E_iridis_S37_bc32__testmultiplegenomes.RAST.CDS.607 or Pseudomonas_E_iridis_S37_bc32__testmultiplegenomes.RAST.CDS.2048 or Pseudomonas_E_iridis_S37_bc32__testmultiplegenomes.RAST.CDS.764 or Pseudomonas_E_iridis_S37_bc32__testmultiplegenomes.RAST.CDS.1554

160. Lysophospholipase L2 (2-acylglycerophosphoethanolamine, n-C16:1), EC 3.1.1.5
   H2O + 2-Acyl-sn-glycero-3-phosphoethanolamine hexadec-9-enoyl ⇌ H+ + Glycerophosphoethanolamine + hexadecenoate  (cytosol_0)
   Genes: Pseudomonas_E_iridis_S37_bc32__testmultiplegenomes.RAST.CDS.5326 or Pseudomonas_E_iridis_S37_bc32__testmultiplegenomes.RAST.CDS.605

161. Lysophospholipase L1 (2-acylglycerophosphoethanolamine, n-C14:1) (periplasm), EC 3.1.1.5
   H2O + 1-Acyl-sn-glycero-3-phosphoethanolamine tetradec-7-enoyl ⇌ H+ + Glycerophosphoethanolamine + tetradecenoate  (cytosol_0)
   Genes: Pseudomonas_E_iridis_S37_bc32__testmultiplegenomes.RAST.CDS.5326 or Pseudomonas_E_iridis_S37_bc32__testmultiplegenomes.RAST.CDS.605

162. 2-acyl-glycerophospho-ethanolamine acyltransferase (n-C14:1), EC 2.3.1.40
   ATP + tetradecenoate + 2-Acyl-sn-glycero-3-phosphoethanolamine tetradec-7-enoyl → PPi + AMP + H+ + phosphatidylethanolamine ditetradec-7-enoyl  (cytosol_0)
   Genes: Pseudomonas_E_iridis_S37_bc32__testmultiplegenomes.RAST.CDS.3249

163. 2-acyl-glycerophospho-glycerol acyltransferase (n-C18:1), EC 2.3.1.40
   ATP + octadecenoate + 2-Acyl-sn-glycero-3-phosphoglycerol octadec-11-enoyl → PPi + AMP + H+ + Phosphatidylglycerol dioctadec-11-enoyl  (cytosol_0)
   Genes: Pseudomonas_E_iridis_S37_bc32__testmultiplegenomes.RAST.CDS.3249

164. 2-acyl-glycerophospho-ethanolamine acyltransferase (n-C18:1), EC 2.3.1.40
   ATP + octadecenoate + 2-Acyl-sn-glycero-3-phosphoethanolamine octadec-11-enoyl → PPi + AMP + H+ + phosphatidylethanolamine dioctadec-11-enoyl  (cytosol_0)
   Genes: Pseudomonas_E_iridis_S37_bc32__testmultiplegenomes.RAST.CDS.3249

165. fatty-acid--CoA ligase (octadecenoate)
   ATP + CoA + octadecenoate → PPi + AMP + Octadecenoyl-CoA  (cytosol_0)
   Genes: Pseudomonas_E_iridis_S37_bc32__testmultiplegenomes.RAST.CDS.606 or Pseudomonas_E_iridis_S37_bc32__testmultiplegenomes.RAST.CDS.1554 or Pseudomonas_E_iridis_S37_bc32__testmultiplegenomes.RAST.CDS.764 or Pseudomonas_E_iridis_S37_bc32__testmultiplegenomes.RAST.CDS.607 or Pseudomonas_E_iridis_S37_bc32__testmultiplegenomes.RAST.CDS.2048

166. DNA replication
   → DNA replication  (cytosol_0)
   Genes: (Pseudomonas_E_iridis_S37_bc32__testmultiplegenomes.RAST.CDS.2090 or Pseudomonas_E_iridis_S37_bc32__testmultiplegenomes.RAST.CDS.2519) or (Pseudomonas_E_iridis_S37_bc32__testmultiplegenomes.RAST.CDS.4923 and Pseudomonas_E_iridis_S37_bc32__testmultiplegenomes.RAST.CDS.3085 and Pseudomonas_E_iridis_S37_bc32__testmultiplegenomes.RAST.CDS.3439 and Pseudomonas_E_iridis_S37_bc32__testmultiplegenomes.RAST.CDS.3438 and (Pseudomonas_E_iridis_S37_bc32__testmultiplegenomes.RAST.CDS.3791 or Pseudomonas_E_iridis_S37_bc32__testmultiplegenomes.RAST.CDS.3790) and Pseudomonas_E_iridis_S37_bc32__testmultiplegenomes.RAST.CDS.903 and Pseudomonas_E_iridis_S37_bc32__testmultiplegenomes.RAST.CDS.1088 and Pseudomonas_E_iridis_S37_bc32__testmultiplegenomes.RAST.CDS.825 and Pseudomonas_E_iridis_S37_bc32__testmultiplegenomes.RAST.CDS.4539 and Pseudomonas_E_iridis_S37_bc32__testmultiplegenomes.RAST.CDS.5771 and (Pseudomonas_E_iridis_S37_bc32__testmultiplegenomes.RAST.CDS.5970 or Pseudomonas_E_iridis_S37_bc32__testmultiplegenomes.RAST.CDS.4922) and Pseudomonas_E_iridis_S37_bc32__testmultiplegenomes.RAST.CDS.4920 and (Pseudomonas_E_iridis_S37_bc32__testmultiplegenomes.RAST.CDS.5677 or Pseudomonas_E_iridis_S37_bc32__testmultiplegenomes.RAST.CDS.6015) and Pseudomonas_E_iridis_S37_bc32__testmultiplegenomes.RAST.CDS.3072) or Pseudomonas_E_iridis_S37_bc32__testmultiplegenomes.RAST.CDS.1264 or Pseudomonas_E_iridis_S37_bc32__testmultiplegenomes.RAST.CDS.3922 or Pseudomonas_E_iridis_S37_bc32__testmultiplegenomes.RAST.CDS.5572

167. aminopeptidase, EC 3.4.13.18
   H2O + gly-asp-L ⇌ Glycine + L-Aspartate  (cytosol_0)
   Genes: (Pseudomonas_E_iridis_S37_bc32__testmultiplegenomes.RAST.CDS.3808 or Pseudomonas_E_iridis_S37_bc32__testmultiplegenomes.RAST.CDS.1662) or Pseudomonas_E_iridis_S37_bc32__testmultiplegenomes.RAST.CDS.2506 or Pseudomonas_E_iridis_S37_bc32__testmultiplegenomes.RAST.CDS.3921

168. Gly-Phe aminopeptidase, EC 3.4.11.2
   H2O + Gly-Phe ⇌ Glycine + L-Phenylalanine  (cytosol_0)
   Genes: (Pseudomonas_E_iridis_S37_bc32__testmultiplegenomes.RAST.CDS.3808 or Pseudomonas_E_iridis_S37_bc32__testmultiplegenomes.RAST.CDS.1662) or Pseudomonas_E_iridis_S37_bc32__testmultiplegenomes.RAST.CDS.2506 or Pseudomonas_E_iridis_S37_bc32__testmultiplegenomes.RAST.CDS.3921

169. aminopeptidase, EC 3.4.13.18
   H2O + L-alanylglycine ⇌ Glycine + L-Alanine  (cytosol_0)
   Genes: (Pseudomonas_E_iridis_S37_bc32__testmultiplegenomes.RAST.CDS.1662 or Pseudomonas_E_iridis_S37_bc32__testmultiplegenomes.RAST.CDS.3808) or Pseudomonas_E_iridis_S37_bc32__testmultiplegenomes.RAST.CDS.2506 or Pseudomonas_E_iridis_S37_bc32__testmultiplegenomes.RAST.CDS.3921

170. Gly-Try aminopeptidase, EC 3.4.11.2
   H2O + Gly-Tyr ⇌ Glycine + L-Tyrosine  (cytosol_0)
   Genes: (Pseudomonas_E_iridis_S37_bc32__testmultiplegenomes.RAST.CDS.1662 or Pseudomonas_E_iridis_S37_bc32__testmultiplegenomes.RAST.CDS.3808) or Pseudomonas_E_iridis_S37_bc32__testmultiplegenomes.RAST.CDS.2506 or Pseudomonas_E_iridis_S37_bc32__testmultiplegenomes.RAST.CDS.3921

171. aminopeptidase, EC 3.4.13.18
   H2O + Gly-Gln ⇌ Glycine + L-Glutamine  (cytosol_0)
   Genes: (Pseudomonas_E_iridis_S37_bc32__testmultiplegenomes.RAST.CDS.1662 or Pseudomonas_E_iridis_S37_bc32__testmultiplegenomes.RAST.CDS.3808) or Pseudomonas_E_iridis_S37_bc32__testmultiplegenomes.RAST.CDS.2506 or Pseudomonas_E_iridis_S37_bc32__testmultiplegenomes.RAST.CDS.3921

172. Gly-Cys aminopeptidase, EC 3.4.11.2
   H2O + Gly-Cys ⇌ Glycine + L-Cysteine  (cytosol_0)
   Genes: (Pseudomonas_E_iridis_S37_bc32__testmultiplegenomes.RAST.CDS.3808 or Pseudomonas_E_iridis_S37_bc32__testmultiplegenomes.RAST.CDS.1662) or Pseudomonas_E_iridis_S37_bc32__testmultiplegenomes.RAST.CDS.2506 or Pseudomonas_E_iridis_S37_bc32__testmultiplegenomes.RAST.CDS.3921

173. methionyl aminopeptidase
   H2O + gly-glu-L ⇌ L-Glutamate + Glycine  (cytosol_0)
   Genes: (Pseudomonas_E_iridis_S37_bc32__testmultiplegenomes.RAST.CDS.1662 or Pseudomonas_E_iridis_S37_bc32__testmultiplegenomes.RAST.CDS.3808) or Pseudomonas_E_iridis_S37_bc32__testmultiplegenomes.RAST.CDS.2506 or Pseudomonas_E_iridis_S37_bc32__testmultiplegenomes.RAST.CDS.3921

174. 10-Formyltetrahydrofolate:L-glutamate ligase (ADP-forming), EC 6.3.2.12, 6.3.2.17
   ATP + L-Glutamate + 10-Formyltetrahydrofolate → ADP + Phosphate + H+ + 10-Formyl-THF-L-glutamate  (cytosol_0)
   Genes: Pseudomonas_E_iridis_S37_bc32__testmultiplegenomes.RAST.CDS.2970 and Pseudomonas_E_iridis_S37_bc32__testmultiplegenomes.RAST.CDS.2970

175. methionyl aminopeptidase
   H2O + ala-L-glu-L ⇌ L-Glutamate + L-Alanine  (cytosol_0)
   Genes: (Pseudomonas_E_iridis_S37_bc32__testmultiplegenomes.RAST.CDS.1662 or Pseudomonas_E_iridis_S37_bc32__testmultiplegenomes.RAST.CDS.3808) or Pseudomonas_E_iridis_S37_bc32__testmultiplegenomes.RAST.CDS.2506 or Pseudomonas_E_iridis_S37_bc32__testmultiplegenomes.RAST.CDS.3921

176. gamma glutamyltranspeptidase family protein, EC 2.3.2.2
   L-Glutamate + H+ + L-3-Cyanoalanine → H2O + CO2 + gamma-Glutamyl-3-aminopropiononitrile  (cytosol_0)
   Genes: Pseudomonas_E_iridis_S37_bc32__testmultiplegenomes.RAST.CDS.162 or Pseudomonas_E_iridis_S37_bc32__testmultiplegenomes.RAST.CDS.1438

177. methionyl aminopeptidase
   H2O + ala-L-Thr-L ⇌ L-Alanine + L-Threonine  (cytosol_0)
   Genes: (Pseudomonas_E_iridis_S37_bc32__testmultiplegenomes.RAST.CDS.3808 or Pseudomonas_E_iridis_S37_bc32__testmultiplegenomes.RAST.CDS.1662) or Pseudomonas_E_iridis_S37_bc32__testmultiplegenomes.RAST.CDS.2506 or Pseudomonas_E_iridis_S37_bc32__testmultiplegenomes.RAST.CDS.3921

178. aminopeptidase, EC 3.4.13.18
   H2O + Ala-Gln ⇌ L-Alanine + L-Glutamine  (cytosol_0)
   Genes: (Pseudomonas_E_iridis_S37_bc32__testmultiplegenomes.RAST.CDS.3808 or Pseudomonas_E_iridis_S37_bc32__testmultiplegenomes.RAST.CDS.1662) or Pseudomonas_E_iridis_S37_bc32__testmultiplegenomes.RAST.CDS.2506 or Pseudomonas_E_iridis_S37_bc32__testmultiplegenomes.RAST.CDS.3921

179. aminopeptidase, EC 3.4.13.18
   H2O + ala-L-asp-L ⇌ L-Alanine + L-Aspartate  (cytosol_0)
   Genes: (Pseudomonas_E_iridis_S37_bc32__testmultiplegenomes.RAST.CDS.3808 or Pseudomonas_E_iridis_S37_bc32__testmultiplegenomes.RAST.CDS.1662) or Pseudomonas_E_iridis_S37_bc32__testmultiplegenomes.RAST.CDS.2506 or Pseudomonas_E_iridis_S37_bc32__testmultiplegenomes.RAST.CDS.3921

180. aminopeptidase, EC 3.4.13.18
   H2O + Ala-His ⇌ L-Alanine + L-Histidine  (cytosol_0)
   Genes: (Pseudomonas_E_iridis_S37_bc32__testmultiplegenomes.RAST.CDS.1662 or Pseudomonas_E_iridis_S37_bc32__testmultiplegenomes.RAST.CDS.3808) or Pseudomonas_E_iridis_S37_bc32__testmultiplegenomes.RAST.CDS.2506 or Pseudomonas_E_iridis_S37_bc32__testmultiplegenomes.RAST.CDS.3921

181. methionyl aminopeptidase
   H2O + H+ + met-L-ala-L ⇌ L-Alanine + L-Methionine  (cytosol_0)
   Genes: (Pseudomonas_E_iridis_S37_bc32__testmultiplegenomes.RAST.CDS.3808 or Pseudomonas_E_iridis_S37_bc32__testmultiplegenomes.RAST.CDS.1662) or Pseudomonas_E_iridis_S37_bc32__testmultiplegenomes.RAST.CDS.2506 or Pseudomonas_E_iridis_S37_bc32__testmultiplegenomes.RAST.CDS.3921

182. L methionine thioredoxin disulfide S oxidoreductase L methionine R S oxide forming, EC 1.8.4.14
   H2O + L-Methionine + trdox ⇌ trdrd + L-Methionine (R)-S-oxide  (cytosol_0)
   Genes: Pseudomonas_E_iridis_S37_bc32__testmultiplegenomes.RAST.CDS.996

183. O3 acetyl L serine thiosulfate 2 amino 2 carboxyethyltransferase reducing L cysteine forming, EC 2.5.1.47, 2.5.1.49
   H2S2O3 + O-Acetyl-L-serine + trdrd → Acetate + H+ + Sulfite + L-Cysteine + trdox  (cytosol_0)
   Genes: Pseudomonas_E_iridis_S37_bc32__testmultiplegenomes.RAST.CDS.3516

184. phosphoadenylyl-sulfate reductase (glutaredoxin), EC 1.8.4.8
   3-phosphoadenylylsulfate + glutaredoxin (reduced) ⇌ Adenosine 3-5-bisphosphate + H+ + Sulfite + glutaredoxin (oxidized)  (cytosol_0)
   Genes: Pseudomonas_E_iridis_S37_bc32__testmultiplegenomes.RAST.CDS.4603

185. Adenosine 3 5 bisphosphate 3 phosphohydrolase, EC 3.1.3.7
   H2O + Adenosine 3-5-bisphosphate → Phosphate + AMP  (cytosol_0)
   Genes: Pseudomonas_E_iridis_S37_bc32__testmultiplegenomes.RAST.CDS.4660

186. ribonucleoside-diphosphate reductase (UDP) (glutaredoxin)
   UDP + glutaredoxin (reduced) ⇌ H2O + dUDP + glutaredoxin (oxidized)  (cytosol_0)
   Genes: Pseudomonas_E_iridis_S37_bc32__testmultiplegenomes.RAST.CDS.4603

187. ribonucleoside-diphosphate reductase (GDP) (glutaredoxin)
   GDP + glutaredoxin (reduced) ⇌ H2O + dGDP + glutaredoxin (oxidized)  (cytosol_0)
   Genes: Pseudomonas_E_iridis_S37_bc32__testmultiplegenomes.RAST.CDS.4603

188. peptide-methionine:thioredoxin-disulfide S-oxidoreductase, EC 1.8.4.12
   H2O + trdox + Peptide-L-methionine ⇌ trdrd + Peptide-L-methionine (R)-S-oxide  (cytosol_0)
   Genes: Pseudomonas_E_iridis_S37_bc32__testmultiplegenomes.RAST.CDS.991

189. AMP sulfite thioredoxin disulfide oxidoreductaseadenosine 5 phosphosulfate forming, EC 1.8.4.10
   APS + trdrd → AMP + H+ + Sulfite + trdox  (cytosol_0)
   Genes: Pseudomonas_E_iridis_S37_bc32__testmultiplegenomes.RAST.CDS.3132

190. hydrogen peroxide reductase (thioredoxin), EC 1.11.1.-
   H2O2 + trdrd → 2 H2O + trdox  (cytosol_0)
   Genes: Pseudomonas_E_iridis_S37_bc32__testmultiplegenomes.RAST.CDS.3553

191. aminopeptidase, EC 3.4.13.18
   H2O + Gly-Met ⇌ Glycine + L-Methionine  (cytosol_0)
   Genes: (Pseudomonas_E_iridis_S37_bc32__testmultiplegenomes.RAST.CDS.3808 or Pseudomonas_E_iridis_S37_bc32__testmultiplegenomes.RAST.CDS.1662) or Pseudomonas_E_iridis_S37_bc32__testmultiplegenomes.RAST.CDS.2506 or Pseudomonas_E_iridis_S37_bc32__testmultiplegenomes.RAST.CDS.3921

192. Gly-Leu aminopeptidase, EC 3.4.11.2
   H2O + Gly-Leu ⇌ Glycine + L-Leucine  (cytosol_0)
   Genes: (Pseudomonas_E_iridis_S37_bc32__testmultiplegenomes.RAST.CDS.3808 or Pseudomonas_E_iridis_S37_bc32__testmultiplegenomes.RAST.CDS.1662) or Pseudomonas_E_iridis_S37_bc32__testmultiplegenomes.RAST.CDS.2506 or Pseudomonas_E_iridis_S37_bc32__testmultiplegenomes.RAST.CDS.3921

193. methionyl aminopeptidase
   H2O + gly-asn-L ⇌ Glycine + L-Asparagine  (cytosol_0)
   Genes: (Pseudomonas_E_iridis_S37_bc32__testmultiplegenomes.RAST.CDS.3808 or Pseudomonas_E_iridis_S37_bc32__testmultiplegenomes.RAST.CDS.1662) or Pseudomonas_E_iridis_S37_bc32__testmultiplegenomes.RAST.CDS.2506 or Pseudomonas_E_iridis_S37_bc32__testmultiplegenomes.RAST.CDS.3921

194. L phenylalanine tetrahydrobiopterin oxygen oxidoreductase4 hydroxylating, EC 1.14.16.1
   O2 + L-Phenylalanine + Tetrahydrobiopterin → L-Tyrosine + 4a-Hydroxytetrahydrobiopterin  (cytosol_0)
   Genes: Pseudomonas_E_iridis_S37_bc32__testmultiplegenomes.RAST.CDS.3424

195. 4a-hydroxytetrahydrobiopterin hydro-lyase, EC 4.2.1.96
   4a-Hydroxytetrahydrobiopterin ⇌ H2O + Dihydrobiopterin  (cytosol_0)
   Genes: Pseudomonas_E_iridis_S37_bc32__testmultiplegenomes.RAST.CDS.3425

196. Sulfate adenyltransferase
   H2O + ATP + GTP + Sulfate → Phosphate + PPi + GDP + H+ + APS  (cytosol_0)
   Genes: Pseudomonas_E_iridis_S37_bc32__testmultiplegenomes.RAST.CDS.4044 and Pseudomonas_E_iridis_S37_bc32__testmultiplegenomes.RAST.CDS.4045

197. 12-methyl-3-hydroxy-tetra-decanoyl-ACP hydro-lyase, EC 4.2.1.0
   12-methyl-3-hydroxy-tetra-decanoyl-ACP ⇌ H2O + 12-methyl-trans-tetra-dec-2-enoyl-ACP  (cytosol_0)
   Genes: Pseudomonas_E_iridis_S37_bc32__testmultiplegenomes.RAST.CDS.757

198. 12-methyl-trans-tetra-dec-2-enoyl-ACP:NAD+ oxidoreductase (A-specific), EC 1.3.1.0
   NADH + H+ + 12-methyl-trans-tetra-dec-2-enoyl-ACP → NAD + 12-methyl-tetra-decanoyl-ACP  (cytosol_0)
   Genes: Pseudomonas_E_iridis_S37_bc32__testmultiplegenomes.RAST.CDS.2529

199. Lactose galactohydrolase, EC 3.2.1.108, 3.2.1.23
   H2O + LACT ⇌ D-Glucose + Galactose  (cytosol_0)
   Genes: Pseudomonas_E_iridis_S37_bc32__testmultiplegenomes.RAST.CDS.6496

200. D glucose aldose ketose isomerase, EC 5.3.1.5
   D-Glucose ⇌ D-Fructose  (cytosol_0)
   Genes: Pseudomonas_E_iridis_S37_bc32__testmultiplegenomes.RAST.CDS.2097

201. ATP:D-fructose 6-phosphotransferase, EC 2.7.1.1, 2.7.1.4
   ATP + D-Fructose → ADP + H+ + D-fructose-6-phosphate  (cytosol_0)
   Genes: Pseudomonas_E_iridis_S37_bc32__testmultiplegenomes.RAST.CDS.1922

202. Amylomaltase (maltohexaose), EC 2.4.1.25
   Maltose + Maltohexaose ⇌ D-Glucose + Maltoheptaose  (cytosol_0)
   Genes: Pseudomonas_E_iridis_S37_bc32__testmultiplegenomes.RAST.CDS.2235

203. P1 P5 bis5 adenosylpentaphosphate nucleotidohydrolase ATP forming, EC 3.6.1.61
   H2O + Bis(5'-adenosyl) pentaphosphate ⇌ ATP + ADP  (cytosol_0)
   Genes: Pseudomonas_E_iridis_S37_bc32__testmultiplegenomes.RAST.CDS.5584

204. 8-methyl-3-hydroxy-decanoyl-ACP hydro-lyase, EC 4.2.1.0
   8-methyl-3-hydroxy-decanoyl-ACP ⇌ H2O + 8-methyl-trans-dec-2-enoyl-ACP  (cytosol_0)
   Genes: Pseudomonas_E_iridis_S37_bc32__testmultiplegenomes.RAST.CDS.757

205. 8-methyl-trans-dec-2-enoyl-ACP:NAD+ oxidoreductase (A-specific), EC 1.3.1.0
   NADH + H+ + 8-methyl-trans-dec-2-enoyl-ACP → NAD + 8-methyl-decanoyl-ACP  (cytosol_0)
   Genes: Pseudomonas_E_iridis_S37_bc32__testmultiplegenomes.RAST.CDS.2529

206. Methyltransferase, EC 2.1.1.-
   S-Adenosyl-L-methionine + Tetrahydropteroyltri-L-glutamate → S-Adenosyl-homocysteine + H+ + 5-Methyltetrahydropteroyltri-L-glutamate  (cytosol_0)
   Genes: Pseudomonas_E_iridis_S37_bc32__testmultiplegenomes.RAST.CDS.398

207. diacylglycerol kinase (n-C14:1), EC 2.7.1.107
   ATP + 1,2-Diacyl-sn-glycerol ditetradec-7-enoyl → ADP + 1,2-ditetradec-7-enoyl-sn-glycerol 3-phosphate  (cytosol_0)
   Genes: Pseudomonas_E_iridis_S37_bc32__testmultiplegenomes.RAST.CDS.3722

208. CDP-diacylglycerol synthetase (n-C14:1), EC 2.7.7.41
   CTP + 1,2-ditetradec-7-enoyl-sn-glycerol 3-phosphate → PPi + H+ + CDP-1,2-ditetradec-7-enoylglycerol  (cytosol_0)
   Genes: Pseudomonas_E_iridis_S37_bc32__testmultiplegenomes.RAST.CDS.3801

209. anteisoheptadecanoyl-Diacylglycerol kinase, EC 2.7.1.107
   ATP + 1,2-Dianteisoheptadecanoyl-sn-glycerol ⇌ ADP + 1,2-dianteisoheptadecanoyl-sn-glycerol 3-phosphate  (cytosol_0)
   Genes: Pseudomonas_E_iridis_S37_bc32__testmultiplegenomes.RAST.CDS.3722

210. anteisoheptadecanoyl-phosphatidate cytidylyltransferase, EC 2.7.7.41
   CTP + 1,2-dianteisoheptadecanoyl-sn-glycerol 3-phosphate → PPi + H+ + CDP-1,2-dianteisoheptadecanoylglycerol  (cytosol_0)
   Genes: Pseudomonas_E_iridis_S37_bc32__testmultiplegenomes.RAST.CDS.3801

211. 5-methyl-3-hydroxy-hexanoyl-ACP hydro-lyase, EC 4.2.1.0
   5-methyl-3-hydroxy-hexanoyl-ACP ⇌ H2O + 5-methyl-trans-hex-2-enoyl-ACP  (cytosol_0)
   Genes: Pseudomonas_E_iridis_S37_bc32__testmultiplegenomes.RAST.CDS.3795 or Pseudomonas_E_iridis_S37_bc32__testmultiplegenomes.RAST.CDS.757

212. 5-methyl-trans-hex-2-enoyl-ACP:NAD+ oxidoreductase (A-specific), EC 1.3.1.0
   NADH + H+ + 5-methyl-trans-hex-2-enoyl-ACP → NAD + 5-methyl-hexanoyl-ACP  (cytosol_0)
   Genes: Pseudomonas_E_iridis_S37_bc32__testmultiplegenomes.RAST.CDS.2529

213. FMNH2-dependent monooxygenase (sulfoacetate)
   O2 + FMNH2 + Sulfoacetate → H2O + Glyoxalate + FMN + H+ + Sulfite  (cytosol_0)
   Genes: Pseudomonas_E_iridis_S37_bc32__testmultiplegenomes.RAST.CDS.5310

214. D-O-Phosphoserine phosphohydrolase, EC 3.1.3.3
   H2O + D-O-Phosphoserine → Phosphate + D-Serine  (cytosol_0)
   Genes: Pseudomonas_E_iridis_S37_bc32__testmultiplegenomes.RAST.CDS.1767

215. 7-methyl-3-hydroxy-octanoyl-ACP hydro-lyase, EC 4.2.1.0
   7-methyl-3-hydroxy-octanoyl-ACP ⇌ H2O + 7-methyl-trans-oct-2-enoyl-ACP  (cytosol_0)
   Genes: Pseudomonas_E_iridis_S37_bc32__testmultiplegenomes.RAST.CDS.3795 or Pseudomonas_E_iridis_S37_bc32__testmultiplegenomes.RAST.CDS.757

216. 7-methyl-trans-oct-2-enoyl-ACP:NAD+ oxidoreductase (A-specific), EC 1.3.1.0
   NADH + H+ + 7-methyl-trans-oct-2-enoyl-ACP → NAD + 7-methyl-octanoyl-ACP  (cytosol_0)
   Genes: Pseudomonas_E_iridis_S37_bc32__testmultiplegenomes.RAST.CDS.2529

217. ATP L selenomethione S adenosyltransferase, EC 2.5.1.6
   H2O + ATP + Selenomethionine → Phosphate + PPi + H+ + Se-Adenosylselenomethionine  (cytosol_0)
   Genes: Pseudomonas_E_iridis_S37_bc32__testmultiplegenomes.RAST.CDS.5457

218. (S)-Malate:oxygen oxidoreductase, EC 1.1.3.3
   O2 + L-Malate → H2O2 + Oxaloacetate  (cytosol_0)
   Genes: Pseudomonas_E_iridis_S37_bc32__testmultiplegenomes.RAST.CDS.1473 or Pseudomonas_E_iridis_S37_bc32__testmultiplegenomes.RAST.CDS.200

219. NAD kinase (dTTP), EC 2.7.1.23
   NAD + TTP → NADP + H+ + dTDP  (cytosol_0)
   Genes: Pseudomonas_E_iridis_S37_bc32__testmultiplegenomes.RAST.CDS.2511

220. palmitoyl-lipoteichoic acid synthesis (n=24), linked, N-acetylglucosamine substituted, EC 2.7.8.-
   24 UDP-N-acetylglucosamine + Palmitoyllipoteichoic acid (n=24), linked, unsubstituted ⇌ 24 UDP + Palmitoyllipoteichoic acid (n=24), linked, N-acetyl-D-glucosamine  (cytosol_0)
   Genes: Pseudomonas_E_iridis_S37_bc32__testmultiplegenomes.RAST.CDS.918

221. methionyl aminopeptidase
   H2O + gly-pro-L → Glycine + L-Proline  (cytosol_0)
   Genes: (Pseudomonas_E_iridis_S37_bc32__testmultiplegenomes.RAST.CDS.3808 or Pseudomonas_E_iridis_S37_bc32__testmultiplegenomes.RAST.CDS.1662) or Pseudomonas_E_iridis_S37_bc32__testmultiplegenomes.RAST.CDS.2506 or Pseudomonas_E_iridis_S37_bc32__testmultiplegenomes.RAST.CDS.3921

222. proline oxidase, EC 1.5.1.2
   L-Proline + Ubiquinone-8 → H+ + 1-Pyrroline-5-carboxylate + Ubiquinol-8  (cytosol_0)
   Genes: Pseudomonas_E_iridis_S37_bc32__testmultiplegenomes.RAST.CDS.4481

223. FACOAL150(anteiso), EC 6.2.1.3
   ATP + CoA + fa4 → PPi + AMP + fa4coa  (cytosol_0)
   Genes: Pseudomonas_E_iridis_S37_bc32__testmultiplegenomes.RAST.CDS.606 or Pseudomonas_E_iridis_S37_bc32__testmultiplegenomes.RAST.CDS.2048 or Pseudomonas_E_iridis_S37_bc32__testmultiplegenomes.RAST.CDS.607 or Pseudomonas_E_iridis_S37_bc32__testmultiplegenomes.RAST.CDS.764 or Pseudomonas_E_iridis_S37_bc32__testmultiplegenomes.RAST.CDS.1554

224. 3-hydroxyacyl-[acyl-carrier-protein] dehydratase (n-C4:0), EC 4.2.1.58
   (R)-3-Hydroxyacyl-[acyl-carrier protein] ⇌ H2O + But-2-enoyl-[acyl-carrier protein]  (cytosol_0)
   Genes: Pseudomonas_E_iridis_S37_bc32__testmultiplegenomes.RAST.CDS.757

225. isopentadecanoyl-Diacylglycerol kinase, EC 2.7.1.107
   ATP + 1,2-Diisopentadecanoyl-sn-glycerol ⇌ ADP + 1,2-diisopentadecanoyl-sn-glycerol 3-phosphate  (cytosol_0)
   Genes: Pseudomonas_E_iridis_S37_bc32__testmultiplegenomes.RAST.CDS.3722

226. isopentadecanoyl-phosphatidate cytidylyltransferase, EC 2.7.7.41
   CTP + 1,2-diisopentadecanoyl-sn-glycerol 3-phosphate → PPi + H+ + CDP-1,2-diisopentadecanoylglycerol  (cytosol_0)
   Genes: Pseudomonas_E_iridis_S37_bc32__testmultiplegenomes.RAST.CDS.3801

227. LPS heptose kinase I (LPS core synthesis)
   ATP + heptosyl-heptosyl-kdo2-lipidA → ADP + 4 H+ + phospho-heptosyl-heptosyl-kdo2-lipidA  (cytosol_0)
   Genes: Pseudomonas_E_iridis_S37_bc32__testmultiplegenomes.RAST.CDS.4462

228. heptosyltransferase III (LPS core synthesis)
   ADP-L-glycero-D-manno-heptose + phospho-heptosyl-heptosyl-kdo2-lipidA → heptosyl-phospho-heptosyl-heptosyl-kdo2-lipidA + ADP  (cytosol_0)
   Genes: unknown gene

229. LPS heptose kinase II (LPS core synthesis)
   ATP + heptosyl-phospho-heptosyl-heptosyl-kdo2-lipidA → H+ + ADP + phospho-heptosyl-phospho-heptosyl-heptosyl-kdo2-lipidA  (cytosol_0)
   Genes: unknown gene

230. 3-deoxy-D-manno-octulosonic acid transferase III (LPS core biosynthesis)
   CMP-KDO + phospho-heptosyl-phospho-heptosyl-heptosyl-kdo2-lipidA → CMP + kdo-phospho-heptosyl-phospho-heptosyl-heptosyl-kdo2-lipidA + H+  (cytosol_0)
   Genes: unknown gene

231. rhamnosyltransferase I (LPS core biosynthesis)
   kdo-phospho-heptosyl-phospho-heptosyl-heptosyl-kdo2-lipidA + dTDP-rhamnose + 4 H+ → inner core oligosaccharide lipid A + dTDP  (cytosol_0)
   Genes: unknown gene

232. glucosyltransferase I (LPS core synthesis)
   inner core oligosaccharide lipid A + UDP-glucose → UDP + glucosyl-inner core oligosaccharide lipid A + 4 H+  (cytosol_0)
   Genes: unknown gene

233. galactosyltransferase I (LPS core synthesis)
   glucosyl-inner core oligosaccharide lipid A + UDP-glucose → galactosyl-glucosyl-inner core oligosaccharide lipid A + UDP  (cytosol_0)
   Genes: unknown gene

234. glucosyltransferase II (LPS core synthesis)
   UDP-glucose + galactosyl-glucosyl-inner core oligosaccharide lipid A → UDP + glucosyl-galactosyl-glucosyl-inner core oligosaccharide lipid A  (cytosol_0)
   Genes: unknown gene

235. glucosyltransferase III (LPS core synthesis)
   glucosyl-galactosyl-glucosyl-inner core oligosaccharide lipid A + UDP-glucose → glucosyl-glucosyl-galactosyl-glucosyl-inner core oligosaccharide lipid A + UDP  (cytosol_0)
   Genes: unknown gene

236. heptosyltransferase IV (LPS core synthesis)
   ADP-L-glycero-D-manno-heptose + glucosyl-glucosyl-galactosyl-glucosyl-inner core oligosaccharide lipid A → core oligosaccharide lipid A + ADP  (cytosol_0)
   Genes: unknown gene

237. anteisopentadecanoyl-lipoteichoic acid synthesis (n=24), linked, N-acetylglucosamine substituted, EC 2.7.8.-
   24 UDP-N-acetylglucosamine + Anteisopentadecanoyllipoteichoic acid (n=24), linked, unsubstituted ⇌ 24 UDP + Anteisopentadecanoyllipoteichoic acid (n=24), linked, N-acetyl-D-glucosamine  (cytosol_0)
   Genes: Pseudomonas_E_iridis_S37_bc32__testmultiplegenomes.RAST.CDS.918

238. diacylglycerol kinase (n-C16:0), EC 2.7.1.107
   ATP + 1,2-Diacyl-sn-glycerol dihexadecanoyl → ADP + 1,2-dihexadecanoyl-sn-glycerol 3-phosphate  (cytosol_0)
   Genes: Pseudomonas_E_iridis_S37_bc32__testmultiplegenomes.RAST.CDS.3722

239. CDP-diacylglycerol synthetase (n-C16:0), EC 2.7.7.41
   CTP + 1,2-dihexadecanoyl-sn-glycerol 3-phosphate → PPi + H+ + CDP-1,2-dihexadecanoylglycerol  (cytosol_0)
   Genes: Pseudomonas_E_iridis_S37_bc32__testmultiplegenomes.RAST.CDS.3801

240. 14-methyl-trans-pentadec-2-enoyl-ACP:NAD+ oxidoreductase (A-specific), EC 1.3.1.0
   NADH + H+ + 14-methyl-trans-pentadec-2-enoyl-ACP → NAD + 14-methyl-pentadecanoyl-ACP  (cytosol_0)
   Genes: Pseudomonas_E_iridis_S37_bc32__testmultiplegenomes.RAST.CDS.2529

241. Undecaprenyl-diphospho-N-acetylmuramoyl-(N-acetylglucosamine)-, EC 6.3.1.2
   ATP + NH3 + Undecaprenyl-diphospho-N-acetylmuramoyl-(N-acetylglucosamine)-L-alanyl-D-glutamyl-L-lysyl-D-alanyl-D-alanine → ADP + Phosphate + H+ + Undecaprenyl-diphospho-N-acetylmuramoyl-(N-acetylglucosamine)-L-alanyl-D-glutaminyl-L-lysyl-D-alanyl-D-alanine  (cytosol_0)
   Genes: Pseudomonas_E_iridis_S37_bc32__testmultiplegenomes.RAST.CDS.4594